Pathway: Biosynthesis of various plant secondary metabolites - Vibrio cholerae O1 El Tor MS6
KEGG pathway vcs00999
Organism: Vibrio cholerae O1 El Tor MS6 (Prokaryotes > Bacteria > other Gammaproteobacteria > Vibrio)
Projected from a reference pathway through KEGG orthologs, so not all of it need apply to this organism.
Class: Metabolism > Biosynthesis of other secondary metabolites

## Reactions
- L-Methionine => S-Adenosyl-L-methionine. Orthophosphate + Diphosphate + S-Adenosyl-L-methionine <=> ATP + L-Methionine + H2O (R00177, EC 2.5.1.6). Catalysed by S-adenosylmethionine synthetase: MS6_0324.
- 3-Dehydroshikimate => 3,5-Dehydroshikimate. 3-Dehydroshikimate + NADP+ <=> 3,5-Dehydroshikimate + NADPH + H+ (R12885, EC 1.1.1.25). Catalysed by shikimate dehydrogenase: MS6_2561.
